Pyrimidine catabolism in Salmonella enterica subsp enterica serovar Enteritidis str CDC 2010K 1747
Subsystem of AGORA2 Salmonella enterica subsp enterica serovar Enteritidis str CDC 2010K 1747, a genome-scale metabolic model of Salmonella enterica subsp enterica serovar Enteritidis str CDC 2010K 1747, version 2.01. It holds 12 reactions and 8 genes.

- cytosine + H2O + H+ → Ammonium + uracil in the cytosol. Cytosine Deaminase (EC 3.5.4.1), encoded by SEEE1747_RS46240.
- phosphate + Uridine ⇌ alpha-D-Ribose 1-phosphate + uracil in the cytosol. Pyrimidine-Nucleoside Phosphorylase (Uracil) (EC 2.4.2.2, 2.4.2.3), encoded by SEEE1747_RS26655.
- dUTP + H2O → dUMP + H+ + Diphosphate in the cytosol. DUTP Diphosphatase (EC 3.6.1.-, 3.6.1.23, 3.6.1.9), encoded by SEEE1747_RS31590.
- dUMP + H2O → Deoxyuridine + phosphate in the cytosol. 5-Nucleotidase (dUMP) (EC 3.1.3.5, 3.1.3.89), encoded by (SEEE1747_RS25540 or SEEE1747_RS26025) or SEEE1747_RS44205.
- 5-Methylcytosine + H2O + H+ → Ammonium + Thymine in the cytosol. 5-Methylcytosine aminohydrolase (EC 3.5.4.1), encoded by SEEE1747_RS46240.
- phosphate + Thymidine ⇌ 2-Deoxy-D-ribose 1-phosphate + Thymine in the cytosol. Thymidine Phosphorylase (EC 2.4.2.2, 2.4.2.4), encoded by SEEE1747_RS25240.
- H2O + UMP → phosphate + Uridine in the cytosol. 5-Nucleotidase (UMP) (EC 3.1.3.5), encoded by SEEE1747_RS26025 or SEEE1747_RS25540.
- dCMP + H2O → Deoxycytidine + phosphate in the cytosol. 5-Nucleotidase (dCMP) (EC 3.1.3.5, 3.1.3.89), encoded by SEEE1747_RS26025 or SEEE1747_RS25540.
- Deoxycytidine + H2O + H+ → Deoxyuridine + Ammonium in the cytosol. Deoxycytidine Deaminase (EC 3.5.4.5), encoded by SEEE1747_RS29035.
- CMP + H2O → Cytidine + phosphate in the cytosol. 5-Nucleotidase (CMP) (EC 3.1.3.5, 3.1.3.91), encoded by SEEE1747_RS26025 or SEEE1747_RS25540.
- Cytidine + H2O + H+ → Ammonium + Uridine in the cytosol. Cytidine Deaminase (EC 3.5.4.5), encoded by SEEE1747_RS29035.
- dTMP + H2O → phosphate + Thymidine in the cytosol. 5-Nucleotidase (dTMP) (EC 3.1.3.35, 3.1.3.5, 3.1.3.89), encoded by SEEE1747_RS25540 or SEEE1747_RS26025.

Genes: SEEE1747_RS46240, SEEE1747_RS29035, SEEE1747_RS31590, SEEE1747_RS25540, SEEE1747_RS26025, SEEE1747_RS44205, SEEE1747_RS26655, SEEE1747_RS25240